Cardiolipin Biosynthesis CL(10:0/i-12:0/i-24:0/i-24:0) (SMP0180626, PW182318)

Organism: Homo sapiens
Category: Metabolic

Summary:
Cardiolipin (CL) is an important component of the inner mitochondrial membrane where it constitutes about 20% of the total lipid composition. It is essential for the optimal function of numerous enzymes that are involved in mitochondrial energy metabolism (Wikipedia). Cardiolipin biosynthesis occurs mainly in the mitochondria, but there also exists an alternative synthesis route for CDP-diacylglycerol that takes place in the endoplasmic reticulum. This second route may supplement this pathway. All membrane-localized enzymes are coloured dark green in the image. First, dihydroxyacetone phosphate (or glycerone phosphate) from glycolysis is used by the cytosolic enzyme glycerol-3-phosphate dehydrogenase [NAD(+)] to synthesize sn-glycerol 3-phosphate. Second, the mitochondrial outer membrane enzyme glycerol-3-phosphate acyltransferase esterifies an acyl-group to the sn-1 position of sn-glycerol 3-phosphate to form 1-acyl-sn-glycerol 3-phosphate (lysophosphatidic acid or LPA). Third, the enzyme 1-acyl-sn-glycerol-3-phosphate acyltransferase converts LPA into phosphatidic acid (PA or 1,2-diacyl-sn-glycerol 3-phosphate) by esterifying an acyl-group to the sn-2 position of the glycerol backbone. PA is then transferred to the inner mitochondrial membrane to continue cardiolipin synthesis. Fourth, magnesium-dependent phosphatidate cytidylyltransferase catalyzes the conversion of PA into CDP-diacylglycerol. Fifth, CDP-diacylglycerol--glycerol-3-phosphate 3-phosphatidyltransferase synthesizes phosphatidylglycerophosphate (PGP). Sixth, phosphatidylglycerophosphatase and protein-tyrosine phosphatase dephosphorylates PGP to form phosphatidylglycerol (PG). Last, cardiolipin synthase catalyzes the synthesis of cardiolipin by transferring a phosphatidyl group from a second CDP-diacylglycerol to PG. It requires a divalent metal cation cofactor.

Reactions among these elements:
1. Dihydroxyacetone phosphate + NADH => Glycerol 3-phosphate + NAD; catalyst: Glycerol-3-phosphate dehydrogenase [NAD(+)], cytoplasmic (GPD1)
2. Decanoyl-CoA + Glycerol 3-phosphate => Coenzyme A + LysoPA(10:0/0:0); catalyst: Glycerol-3-phosphate acyltransferase (GPAM), glycerol-3-phosphate acyltransferase
3. LysoPA(10:0/0:0) + Isododecanoyl-CoA => Coenzyme A + PA(10:0/i-12:0); catalyst: 1-Acyl-sn-glycerol-3-phosphate acyltransferase epsilon

Proteins:
Glycerol-3-phosphate dehydrogenase [NAD(+)], cytoplasmic (GPD1, P21695); 1-Acyl-sn-glycerol-3-phosphate acyltransferase epsilon (AGPAT5, Q9NUQ2); Phosphatidate cytidylyltransferase 2 (CDS2, O95674); CDP-diacylglycerol--glycerol-3-phosphate 3-phosphatidyltransferase, mitochondrial (PGS1, Q32NB8); Phosphatidylglycerophosphatase and protein-tyrosine phosphatase 1 (PTPMT1, Q8WUK0); Cardiolipin synthase (CRLS1, Q9UJA2); Glycerol-3-phosphate acyltransferase

Genes in the diagram:
GPAM

Metabolites:
CDP-DG(i-24:0/i-24:0); Coenzyme A; Cytidine monophosphate; Cytidine triphosphate; Decanoyl-CoA; Dihydroxyacetone phosphate; Glycerol 3-phosphate; Hydrogen Ion; Isododecanoyl-CoA; LysoPA(10:0/0:0); NAD; NADH; PA(10:0/i-12:0); PG(16:0/16:0); Phosphate; Pyrophosphate; Water

References:
PMID 16678169, PMID 21173190, PMID 22409430, PMID 18238778, PMID 16460752, PMID 24549054, PMID 7772607, PMID 14702039, PMID 17974005